A KEGG organism pathway
Organism: Salmonella enterica subsp. enterica serovar Cubana (Prokaryotes > Bacteria > Enterobacteria > Salmonella)
Projected from a reference pathway through KEGG orthologs, so not all of it need apply to this organism.

Reaction sequence 1
1) D-Glucose 1-phosphate => ADP-glucose. ATP + D-Glucose 1-phosphate <=> Diphosphate + ADP-glucose (R00948, EC 2.7.7.27). Catalysed by glucose-1-phosphate adenylyltransferase: glgC (CFSAN002050_24635).
2) ADP-glucose => Amylose. ADP-glucose + Amylose <=> ADP + Amylose (R02421, EC 2.4.1.21). Catalysed by starch synthase: glgA (CFSAN002050_24630).
3) Amylose <=> Starch (R02110, EC 2.4.1.18). Catalysed by 1,4-alpha-glucan branching enzyme: CFSAN002050_24645.
4) Starch => Maltodextrin. Starch + n H2O <=> (n+1) Maltodextrin (R11261, EC 3.2.1.68). Catalysed by isoamylase: CFSAN002050_14185.
5) Maltodextrin <=> 1-alpha-D-[(1->4)-alpha-D-Glucosyl](n-1)-alpha-D-glucopyranoside (R01824, EC 5.4.99.15). Catalysed by (1->4)-alpha-D-glucan 1-alpha-D-glucosylmutase: CFSAN002050_14190.
6) 1-alpha-D-[(1->4)-alpha-D-Glucosyl](n-1)-alpha-D-glucopyranoside => alpha,alpha-Trehalose. 1-alpha-D-[(1->4)-alpha-D-Glucosyl](n-1)-alpha-D-glucopyranoside + H2O <=> alpha,alpha-Trehalose + Maltodextrin (R11256, EC 3.2.1.141). Catalysed by maltooligosyltrehalose trehalohydrolase: CFSAN002050_14195.

Reaction sequence 2
1) Starch => D-Glucose 1-phosphate. Starch + Orthophosphate <=> Amylose + D-Glucose 1-phosphate (R02111, EC 2.4.1.1). Catalysed by glycogen phosphorylase: CFSAN002050_24530, CFSAN002050_24625; 4-alpha-glucanotransferase: malQ (CFSAN002050_24525); glycogen debranching enzyme: CFSAN002050_24640.
2) D-Glucose 1-phosphate <=> D-Glucose 6-phosphate (R08639, EC 5.4.2.2). Catalysed by phosphoglucomutase: CFSAN002050_10105.

Further reactions
- D-Glucose 1-phosphate => UDP-glucose. UTP + D-Glucose 1-phosphate <=> Diphosphate + UDP-glucose (R00289, EC 2.7.7.9). Catalysed by UTP--glucose-1-phosphate uridylyltransferase: CFSAN002050_17425, CFSAN002050_15225.
- D-Glucose => D-Glucose 6-phosphate. ATP + D-Glucose <=> ADP + D-Glucose 6-phosphate (R00299, EC 2.7.1.2). Catalysed by glucokinase: glk (CFSAN002050_18955).
- alpha,alpha-Trehalose => D-Glucose. alpha,alpha-Trehalose + H2O <=> 2 D-Glucose (R00010, EC 3.2.1.28). Catalysed by alpha,alpha-trehalase: treF (CFSAN002050_24970), treA (CFSAN002050_15455).
- D-Glucose 6-phosphate <=> D-Fructose 6-phosphate (R00771, EC 5.3.1.9). Catalysed by glucose-6-phosphate isomerase: pgi (CFSAN002050_03935).
- UDP-glucose + D-Glucose 6-phosphate => alpha,alpha'-Trehalose 6-phosphate. UDP-glucose + alpha-D-Glucose 6-phosphate <=> UDP + alpha,alpha'-Trehalose 6-phosphate (R02737, EC 2.4.1.15). Catalysed by trehalose 6-phosphate synthase: CFSAN002050_16455.
- alpha,alpha'-Trehalose 6-phosphate => D-Glucose + D-Glucose 6-phosphate. H2O + alpha,alpha'-Trehalose 6-phosphate <=> D-Glucose + D-Glucose 6-phosphate (R00837, EC 3.2.1.93). Catalysed by trehalose-6-phosphate hydrolase: CFSAN002050_05685.
- alpha,alpha'-Trehalose 6-phosphate => alpha,alpha-Trehalose. alpha,alpha'-Trehalose 6-phosphate + H2O <=> alpha,alpha-Trehalose + Orthophosphate (R02778, EC 3.1.3.12). Catalysed by trehalose 6-phosphate phosphatase: CFSAN002050_16460.
- alpha,alpha-Trehalose => alpha,alpha'-Trehalose 6-phosphate. alpha,alpha-Trehalose + Protein N(pi)-phospho-L-histidine <=> alpha,alpha'-Trehalose 6-phosphate + Protein histidine (R02780, EC 2.7.1.201). Catalysed by sugar PTS system EIIA component: CFSAN002050_19110; trehalose PTS system EIIBC or EIIBCA component: CFSAN002050_05690.
- Cellobiose => D-Glucose. Cellobiose + H2O <=> 2 D-Glucose (R00306, EC 3.2.1.21). Catalysed by beta-glucosidase: CFSAN002050_17830.
- Cellobiose => 6-Phospho-beta-D-glucosyl-(1,4)-D-glucose. Protein N(pi)-phospho-L-histidine + Cellobiose <=> Protein histidine + 6-Phospho-beta-D-glucosyl-(1,4)-D-glucose (R11172, EC 2.7.1.205). Catalysed by cellobiose PTS system EIIA component: CFSAN002050_12970; cellobiose PTS system EIIB component: CFSAN002050_12960; cellobiose PTS system EIIC component: CFSAN002050_12965.
- 6-Phospho-beta-D-glucosyl-(1,4)-D-glucose => D-Glucose 6-phosphate + D-Glucose. 6-Phospho-beta-D-glucosyl-(1,4)-D-glucose + H2O <=> D-Glucose + D-Glucose 6-phosphate (R00839, EC 3.2.1.86). Catalysed by 6-phospho-beta-glucosidase: CFSAN002050_12980; 6-phospho-beta-glucosidase: CFSAN002050_01780, CFSAN002050_21610.
- Cellodextrin => Cellobiose + D-Glucose. Cellodextrin + (n-2) H2O <=> (n-2) D-Glucose + Cellobiose (R02887, EC 3.2.1.21). Catalysed by beta-glucosidase: CFSAN002050_17830.
- Starch <=> Dextrin + Maltose (R02112, EC 3.2.1.1). Catalysed by alpha-amylase: malS (CFSAN002050_25290), CFSAN002050_16630.
- Maltose => D-Glucose. Maltose + H2O <=> 2 D-Glucose (R00028, EC 3.2.1.20). Catalysed by alpha-glucosidase: CFSAN002050_08605.
- Maltose => Maltose 6'-phosphate. Protein N(pi)-phospho-L-histidine + Maltose <=> Protein histidine + Maltose 6'-phosphate (R04111, EC 2.7.1.208). Catalysed by sugar PTS system EIIA component: CFSAN002050_19110.
- Maltose => D-Glucose + Amylose. Amylose + n D-Glucose <=> n Maltose (R05196, EC 2.4.1.25). Catalysed by 4-alpha-glucanotransferase: malQ.
- Maltodextrin => Maltose. Maltodextrin + H2O <=> Maltose (R11262, EC 3.2.1.1). Catalysed by alpha-amylase: malS, CFSAN002050_16630.
- Sucrose => D-Glucose + D-Fructose. Sucrose + H2O <=> D-Fructose + D-Glucose (R00801, EC 3.2.1.20). Catalysed by alpha-glucosidase: CFSAN002050_08605.
- D-Fructose => D-Fructose 6-phosphate. ATP + D-Fructose <=> ADP + D-Fructose 6-phosphate (R00760, EC 2.7.1.4). Catalysed by fructokinase: CFSAN002050_08560.
- Sucrose => Sucrose 6-phosphate. Sucrose + Protein N(pi)-phospho-L-histidine <=> Sucrose 6-phosphate + Protein histidine (R00811, EC 2.7.1.211). Catalysed by sucrose PTS system EIIBCA or EIIBC component: CFSAN002050_19795.
- UDP-glucose => Cellulose. UDP-glucose + Cellulose <=> UDP + Cellulose (R02889, EC 2.4.1.12). Catalysed by cellulose synthase (UDP-forming): bcsA (CFSAN002050_25055).
- beta-D-Glucoside => D-Glucose. beta-D-Glucoside + H2O <=> D-Glucose + ROH (R03527, EC 3.2.1.21). Catalysed by beta-glucosidase: CFSAN002050_17830.

Compounds on the reference map, across all species
UDP-glucose; D-Glucose; D-Fructose 6-phosphate; Sucrose; D-Glucose 6-phosphate; D-Fructose; D-Glucose 1-phosphate; Cellobiose; Maltose; Isomaltose; Starch; Dextran; GDP-glucose; ADP-glucose; CDP-glucose; beta-D-Glucose 1-phosphate; alpha,alpha'-Trehalose 6-phosphate; Amylose; Dextrin; Cellulose; beta-D-Glucoside; 1,3-beta-D-Glucan; Cyclomaltodextrin; alpha,alpha-Trehalose; alpha-D-Glucose 1,6-bisphosphate; Levanbiose; Cellodextrin; Maltodextrin; Sucrose 6'-phosphate; Maltose 6'-phosphate; (2,1-beta-D-Fructosyl)n; 6-Phospho-beta-D-glucosyl-(1,4)-D-glucose; 3-Ketosucrose; Levan; 1-alpha-D-[(1->4)-alpha-D-Glucosyl](n-1)-alpha-D-glucopyranoside; Sucrose 6-phosphate; alpha-Maltose 1-phosphate

This pathway is Starch and sucrose metabolism - Salmonella enterica subsp. enterica serovar Cubana.
KEGG pathway seec00500
Class: Metabolism > Carbohydrate metabolism

Modules complete in this genome
- Trehalose biosynthesis, D-glucose-1P => trehalose (M00565)
- Glycogen degradation, glycogen => glucose-6P (M00855)
- Glycogen biosynthesis, glucose-1P => glycogen/starch (M00854)

Related pathways
- Glycolysis / Gluconeogenesis; Mycolic acid biosynthesis; Amino sugar and nucleotide sugar metabolism
